Glyoxylate and dicarboxylate metabolism in an organism or community that the file does not name
Subsystem of SRR9206107.asm1 (Gibbons-Lab/2021_microbiome_course_data), a genome-scale metabolic model of an organism or community that the file does not name. It holds 3 reactions and 5 genes.
The model file names no subsystems; reactions are grouped by the subsystem or pathway that their identifiers have in BiGG, VMH, KEGG or MetaCyc, so a group may be only a fragment of its pathway.

reaction | equation | compartment | EC | gene rule | PMID
2-dehydro-3-deoxy-phosphogluconate aldolase | 4 Hydroxy 2 oxoglutarate <=> Glyoxylate + Pyruvate | cytosol | 4.1.3.16, 4.1.3.42 | k141_90_49 | -
Glyoxylate oxidase | Glyoxylate + H2O + NAD+ => 2 H+ + NADH + Oxalate | cytosol | - | k141_95_66 | -
(3R)-3-Hydroxybutanoyl-CoA hydro-lyase | (R)-3-Hydroxybutyryl-CoA <=> Crotonoyl-CoA + H2O | cytosol | 4.2.1.55 | k141_7_319 or k141_7_95 or k141_86_87 | -

Genes: k141_90_49, k141_95_66, k141_7_319, k141_7_95, k141_86_87